Reactions with no subsystem in Helicobacter pullorum MIT 98 5489
Subsystem of EMBL GEMs Helicobacter pullorum MIT 98 5489, a genome-scale metabolic model of Helicobacter pullorum MIT 98 5489. It holds 7 reactions and 5 genes.

- Reduced FMN + NADP+ -> FMN + H+ + NADPH in the cytosol. NAD(P)H-flavin oxidoreductase (EC 1.5.1.39), encoded by EL247_RS03020 and WP_040500110.1.
- 5-Formamido-1-(5-phospho-D-ribosyl)imidazole-4-carboxamide -> H2O + IMP in the cytosol. IMP cyclohydrolase (EC 3.5.4.10), encoded by WP_005022882.1.
- CTP + 3-Deoxy-D-manno-2-octulosonate -> CMP-3-deoxy-D-manno-octulosonate + Diphosphate in the cytosol. KDOCT (EC 2.7.7.38), encoded by WP_005020893.1.
- Nicotinate D-ribonucleotide + Diphosphate <-> H+ + Nicotinate + 5-Phospho-alpha-D-ribose 1-diphosphate in the cytosol. Nicotinate phosphoribosyltransferase, no gene assigned.
- 2 Reduced glutathione + S-Sulfo-L-cysteine <-> L-Cysteine + Oxidized glutathione + H+ + Sulfite in the cytosol. SCYSSL, no gene assigned.
- L-Cysteine + H+ + NADPH -> L-Alanine + Hydrogen sulfide + NADP+ in the cytosol. Cysteine lyase (nadph), encoded by WP_005021341.1.
- 0.000215957 10-Formyltetrahydrofolate + 0.497466 L-Alanine + 0.000215957 S-Adenosyl-L-methionine + 0.286451 L-Arginine + 0.233442 L-Asparagine + 0.233442 L-Aspartate + 52.4155 ATP + 0.00504062 Calcium + 0.00504062 Chloride + 0.000557809 CoA + 9.68419e-05 Co2+ + 0.129292 CTP + 0.000686609 Cu2+ + 0.0886878 L-Cysteine + 0.0253397 DATP + 0.0261638 DCTP + 0.0261638 DGTP + 0.0253397 DTTP + 0.000215957 FAD + 0.00650293 Fe2+ + 0.00756142 Fe3+ + 0.254849 L-Glutamine + 0.254849 L-Glutamate + 0.59329 Glycine + 0.208303 GTP + 47.0666 H2O + 0.0917461 L-Histidine + 0.281354 L-Isoleucine + 0.189029 Potassium + 0.436303 L-Leucine + 0.332324 L-Lysine + 0.148832 L-Methionine + 0.00840103 Magnesium + 0.000215957 5,10-Methylenetetrahydrofolate + 0.000669178 Mn2+ + 9.68419e-05 Menaquinol 8 + 0.00177318 NAD+ + 0.000432883 NADP+ + 0.179414 L-Phenylalanine + 0.214074 L-Proline + 0.000215957 Pyridoxal 5'-phosphate + 0.000215957 Riboflavin + 0.208977 L-Serine + 0.004201 Sulfate + 0.000215957 5,6,7,8-Tetrahydrofolate + 0.000215957 Thiamine diphosphate + 0.245675 L-Threonine + 0.0550478 L-Tryptophan + 0.133541 L-Tyrosine + 0.0968419 Undecaprenyl-diphospho-N-acetylmuramoyl-(N-acetylglucosamine)-L-ala-D-glu-meso-2,6-diaminopimeloyl-D-ala-D-ala + 0.139553 UTP + 0.409798 L-Valine + 0.000330231 Zinc -> 52.2462 ADP + 52.2462 H+ + 52.242 Phosphate + 0.749462 Diphosphate in the cytosol. Biomass reaction, no gene assigned.

Genes: WP_005021341.1, EL247_RS03020, WP_040500110.1, WP_005022882.1, WP_005020893.1